Achromobacter xylosoxidans EHC_G1409 (cristalzucsd/Achromobacter_xylosoxidans): Cell Envelope Biosynthesis
Organism: Achromobacter xylosoxidans
114 reactions and 68 genes.
The model file names no subsystems; reactions are grouped by the subsystem or pathway that their identifiers have in BiGG, VMH, KEGG or MetaCyc, so a group may be only a fragment of its pathway.

1. Phosphoglucosamine mutase, EC 5.4.2.10
   D-Glucosamine 1-phosphate <-> D-Glucosamine 6-phosphate  (cytoplasm)
   Genes: fig|222.369.peg.3445

2. Glutamate racemase, EC 5.1.1.3
   D-Glutamate <-> L-Glutamate  (cytoplasm)
   Genes: fig|222.369.peg.4896

3. Glucose-1-phosphate thymidylyltransferase, EC 2.7.7.24
   H+ + DTTP + D-Glucose 1-phosphate -> Diphosphate + DTDPglucose  (cytoplasm)
   Genes: fig|222.369.peg.4225 or fig|222.369.peg.604

4. DTDPglucose 4,6-dehydratase, EC 4.2.1.46
   DTDPglucose -> DTDP-4-dehydro-6-deoxy-D-glucose + H2O  (cytoplasm)
   Genes: fig|222.369.peg.607

5. DTDP-4-dehydrorhamnose reductase, EC 1.1.1.133
   H+ + NADPH + DTDP-4-dehydro-6-deoxy-L-mannose -> NADP+ + DTDP-L-rhamnose  (cytoplasm)
   Genes: fig|222.369.peg.3973

6. UTP-glucose-1-phosphate uridylyltransferase (irreversible), EC 2.7.7.9, 2.7.7.64
   H+ + UTP + D-Glucose 1-phosphate -> Diphosphate + UDPglucose  (cytoplasm)
   Genes: fig|222.369.peg.4331 or fig|222.369.peg.4551

7. UDPglucose 6-dehydrogenase, EC 1.1.1.22
   2 NAD+ + UDPglucose + H2O -> 3 H+ + 2 NADH + UDP-D-glucuronate  (cytoplasm)
   Genes: fig|222.369.peg.163 or fig|222.369.peg.2691

8. Undecaprenyl-phosphate glucose phosphotransferase
   UDPglucose + Undecaprenyl phosphate <-> Undecaprenol-diphosphate-glucose + UMP  (cytoplasm)
   Genes: fig|222.369.peg.2195

9. Glucosamine-1-phosphate N-acetyltransferase, EC 2.3.1.4, 2.3.1.157
   D-Glucosamine 1-phosphate + Acetyl-CoA -> H+ + N-Acetyl-D-glucosamine 1-phosphate + CoA  (cytoplasm)
   Genes: fig|222.369.peg.165

10. UDP-N-acetylglucosamine diphosphorylase, EC 2.7.7.23
   H+ + N-Acetyl-D-glucosamine 1-phosphate + UTP -> Diphosphate + UDP-N-acetyl-D-glucosamine  (cytoplasm)
   Genes: fig|222.369.peg.165

11. UDP-N-acetylglucosamine 1-carboxyvinyltransferase, EC 2.5.1.7
   Phosphoenolpyruvate + UDP-N-acetyl-D-glucosamine -> Phosphate + UDP-N-acetyl-3-O-(1-carboxyvinyl)-D-glucosamine  (cytoplasm)
   Genes: fig|222.369.peg.1676 or fig|222.369.peg.211

12. UDP-N-acetylenolpyruvoylglucosamine reductase, EC 1.3.1.98
   H+ + UDP-N-acetyl-3-O-(1-carboxyvinyl)-D-glucosamine + NADPH -> UDP-N-acetylmuramate + NADP+  (cytoplasm)
   Genes: fig|222.369.peg.4367

13. UDP-N-acetylmuramoyl-L-alanine synthetase, EC 6.3.2.8
   UDP-N-acetylmuramate + ATP + L-Alanine -> H+ + ADP + Phosphate + UDP-N-acetylmuramoyl-L-alanine  (cytoplasm)
   Genes: fig|222.369.peg.4288

14. UDP-N-acetylmuramoyl-L-alanyl-D-glutamate synthetase, EC 6.3.2.9
   ATP + UDP-N-acetylmuramoyl-L-alanine + D-Glutamate -> H+ + ADP + Phosphate + UDP-N-acetylmuramoyl-L-alanyl-D-glutamate  (cytoplasm)
   Genes: fig|222.369.peg.4291

15. UDP-N-acetylmuramoyl-L-alanyl-D-glutamyl-meso-2,6-diaminopimelate synthetase, EC 6.3.2.13
   ATP + Meso-2,6-Diaminoheptanedioate + UDP-N-acetylmuramoyl-L-alanyl-D-glutamate -> H+ + ADP + Phosphate + UDP-N-acetylmuramoyl-L-alanyl-D-gamma-glutamyl-meso-2,6-diaminopimelate  (cytoplasm)
   Genes: fig|222.369.peg.4293

16. UDP-N-acetylmuramoyl-L-alanyl-D-glutamyl-meso-2,6-diaminopimeloyl-D-alanyl-D-alanine synthetase, EC 6.3.2.10
   ATP + UDP-N-acetylmuramoyl-L-alanyl-D-gamma-glutamyl-meso-2,6-diaminopimelate + D-Alanyl-D-alanine -> H+ + ADP + Phosphate + UDP-N-acetylmuramoyl-L-alanyl-D-glutamyl-meso-2,6-diaminopimeloyl-D-alanyl-D-alanine  (cytoplasm)
   Genes: fig|222.369.peg.4293

17. Phospho-N-acetylmuramoyl-pentapeptide-transferase (meso-2,6-diaminopimelate), EC 2.7.8.13
   UDP-N-acetylmuramoyl-L-alanyl-D-glutamyl-meso-2,6-diaminopimeloyl-D-alanyl-D-alanine + Undecaprenyl phosphate -> UMP + Undecaprenyl-diphospho-N-acetylmuramoyl-L-alanyl-D-glutamyl-meso-2,6-diaminopimeloyl-D-alanyl-D-alanine  (cytoplasm)
   Genes: fig|222.369.peg.4292

18. UDP-N-acetylglucosamine-N-acetylmuramyl-(pentapeptide)pyrophosphoryl-undecaprenol N-acetylglucosamine transferase, EC 2.4.1.227
   Undecaprenyl-diphospho-N-acetylmuramoyl-L-alanyl-D-glutamyl-meso-2,6-diaminopimeloyl-D-alanyl-D-alanine + UDP-N-acetyl-D-glucosamine -> H+ + Undecaprenyl-diphospho-N-acetylmuramoyl-(N-acetylglucosamine)-L-ala-D-glu-meso-2,6-diaminopimeloyl-D-ala-D-ala + UDP  (cytoplasm)
   Genes: fig|222.369.peg.4289

19. UDP-N-acetylglucosamine 2-epimerase, EC 5.1.3.14
   UDP-N-acetyl-D-glucosamine <-> UDP-N-acetyl-D-mannosamine  (cytoplasm)
   Genes: fig|222.369.peg.4730

20. UDP-N-acetyl-D-mannosamine oxidoreductase, EC 1.1.1.336
   2 NAD+ + UDP-N-acetyl-D-mannosamine + H2O -> 3 H+ + UDP-N-acetyl-D-mannosaminouronate + 2 NADH  (cytoplasm)
   Genes: fig|222.369.peg.949

21. UDP-N-acetylglucosamine:undecaprenylphosphate N-acetylglucosamine -1-phosphate transferase
   UDP-N-acetyl-D-glucosamine + Undecaprenyl phosphate -> UMP + Undecaprenyl diphospho N-acetyl-glucosamine  (cytoplasm)
   Genes: fig|222.369.peg.950

22. Glutamine-fructose-6-phosphate transaminase, EC 2.6.1.16
   L-Glutamine + D-Fructose 6-phosphate -> L-Glutamate + D-Glucosamine 6-phosphate  (cytoplasm)
   Genes: fig|222.369.peg.160

23. Mannose-1-phosphate guanylyltransferase (GDP), EC 2.7.7.22
   H+ + D-Mannose 1-phosphate + GDP -> Phosphate + GDP-D-mannose  (cytoplasm)
   Genes: fig|222.369.peg.2193

24. GDP-D-mannose dehydratase, EC 4.2.1.47
   GDP-D-mannose -> H2O + GDP-4-dehydro-6-deoxy-D-mannose  (cytoplasm)
   Genes: fig|222.369.peg.2191

25. GDP-4-dehydro-6-deoxy-D-mannose epimerase, EC 5
   GDP-4-dehydro-6-deoxy-D-mannose -> GDP-4-oxo-L-fucose  (cytoplasm)
   Genes: fig|222.369.peg.2190

26. GDP-4-oxo-L-fucose reductase, EC 1.1.1.271
   H+ + GDP-4-oxo-L-fucose + NADPH -> NADP+ + GDP-L-fucose  (cytoplasm)
   Genes: fig|222.369.peg.2190

27. GDP-mannose mannosyl hydrolase
   GDP-D-mannose + H2O -> H+ + GDP + D-Mannose  (cytoplasm)
   Genes: fig|222.369.peg.2194

28. Myo-inositol 1-phosphatase, EC 3.1.3.25
   1D-myo-Inositol 1-phosphate + H2O -> Phosphate + Myo-Inositol  (cytoplasm)
   Genes: fig|222.369.peg.4264 or fig|222.369.peg.2122

29. Fatty-acid-CoA ligase (hexadecanoate transport via vectoral Co-A coupling)
   Hexadecanoate (n-C16:0) [periplasm] + H+ [periplasm] + ATP [cytoplasm] + CoA [cytoplasm] -> H+ [cytoplasm] + Diphosphate [cytoplasm] + Palmitoyl-CoA (n-C16:0CoA) [cytoplasm] + AMP [cytoplasm]
   Genes: fig|222.369.peg.4265 or fig|222.369.peg.4197 or fig|222.369.peg.5146 or fig|222.369.peg.4103 or fig|222.369.peg.4118 or fig|222.369.peg.5764 or fig|222.369.peg.4525 or fig|222.369.peg.1873 or fig|222.369.peg.1584 or fig|222.369.peg.2366 or fig|222.369.peg.2169 or fig|222.369.peg.3792 or fig|222.369.peg.3792 or fig|222.369.peg.3402 or fig|222.369.peg.1270 or fig|222.369.peg.686

30. Fatty-acid-CoA thioesterase (hexadecanoate), EC 3.1.2.22, 3.1.2.2
   Palmitoyl-CoA (n-C16:0CoA) + H2O -> H+ + Hexadecanoate (n-C16:0) + CoA  (cytoplasm)
   Genes: fig|222.369.peg.83

31. Acyl-[acyl-carrier-protein] synthetase  (n-C16:0), EC 6.2.1.20
   ATP + Hexadecanoate (n-C16:0) + Acyl carrier protein -> Diphosphate + AMP + Palmitoyl-ACP (n-C16:0ACP)  (cytoplasm)
   Genes: fig|222.369.peg.3651

32. 3-oxoacyl-[acyl-carrier-protein] synthase (n-C18:0), EC 2.3.1.41
   H+ + Malonyl-[acyl-carrier protein] + Palmitoyl-ACP (n-C16:0ACP) -> 3-Oxooctadecanoyl-[acyl-carrier protein] + CO2 + Acyl carrier protein  (cytoplasm)
   Genes: fig|222.369.peg.5128 or fig|222.369.peg.5125 or fig|222.369.peg.553

33. 3-oxoacyl-[acyl-carrier-protein] reductase (n-C18:0), EC 1.1.1.100
   H+ + NADPH + 3-Oxooctadecanoyl-[acyl-carrier protein] <-> (R)-3-Hydroxyoctadecanoyl-[acyl-carrier protein] + NADP+  (cytoplasm)
   Genes: fig|222.369.peg.3650 or fig|222.369.peg.5127

34. 3-hydroxyacyl-[acyl-carrier-protein] dehydratase (n-C18:0), EC 4.2.1.61, 4.2.1.-, 2.3.1.-
   (R)-3-Hydroxyoctadecanoyl-[acyl-carrier protein] -> Trans-octadec-2-enoyl-[acyl-carrier protein] + H2O  (cytoplasm)
   Genes: fig|222.369.peg.3020

35. Enoyl-[acyl-carrier-protein] reductase (NADH) (n-C18:0), EC 1.3.1.9
   H+ + Trans-octadec-2-enoyl-[acyl-carrier protein] + NADH -> NAD+ + Octadecanoyl-ACP (n-C18:0ACP)  (cytoplasm)
   Genes: fig|222.369.peg.3231 or fig|222.369.peg.2763 or fig|222.369.peg.3307

36. Enoyl-[acyl-carrier-protein] reductase (NADPH) (n-C18:0), EC 1.3.1.10
   H+ + Trans-octadec-2-enoyl-[acyl-carrier protein] + NADPH -> NADP+ + Octadecanoyl-ACP (n-C18:0ACP)  (cytoplasm)
   Genes: fig|222.369.peg.3825 or fig|222.369.peg.3306

37. Acyl-[acyl-carrier-protein] synthetase (n-C14:0), EC 6.2.1.20
   ATP + Tetradecanoate (n-C14:0) + Acyl carrier protein -> Diphosphate + AMP + Myristoyl-ACP (n-C14:0ACP)  (cytoplasm)
   Genes: fig|222.369.peg.3651

38. 3-oxoacyl-[acyl-carrier-protein] synthase (n-C16:0), EC 2.3.1.86
   H+ + Malonyl-[acyl-carrier protein] + Myristoyl-ACP (n-C14:0ACP) -> 3-Oxohexadecanoyl-[acyl-carrier protein] + CO2 + Acyl carrier protein  (cytoplasm)
   Genes: fig|222.369.peg.3652

39. 3-oxoacyl-[acyl-carrier-protein] reductase (n-C16:0), EC 2.3.1.86, 2.3.1.-, 2.3.1.85, 1.1.1.100
   H+ + NADPH + 3-Oxohexadecanoyl-[acyl-carrier protein] <-> NADP+ + R-3-hydroxypalmitoyl-[acyl-carrier protein]  (cytoplasm)
   Genes: fig|222.369.peg.3650

40. 3-hydroxyacyl-[acyl-carrier-protein] dehydratase (n-C16:0), EC 2.3.1.85, 2.3.1.86, 4.2.1.61, 4.2.1.59, 2.3.1.-
   R-3-hydroxypalmitoyl-[acyl-carrier protein] -> Trans-Hexadec-2-enoyl-[acyl-carrier protein] + H2O  (cytoplasm)
   Genes: fig|222.369.peg.5126 or fig|222.369.peg.3020

41. Enoyl-[acyl-carrier-protein] reductase (NADPH) (n-C16:0), EC 1.3.1.10
   H+ + Trans-Hexadec-2-enoyl-[acyl-carrier protein] + NADPH -> NADP+ + Palmitoyl-ACP (n-C16:0ACP)  (cytoplasm)
   Genes: fig|222.369.peg.3307

42. Enoyl-[acyl-carrier-protein] reductase (NADH) (n-C16:0), EC 1.3.1.9
   H+ + Trans-Hexadec-2-enoyl-[acyl-carrier protein] + NADH -> NAD+ + Palmitoyl-ACP (n-C16:0ACP)  (cytoplasm)
   Genes: fig|222.369.peg.3231 or fig|222.369.peg.2763 or fig|222.369.peg.3307

43. Acyl-[acyl-carrier-protein] synthetase  (n-C14:1), EC 6.2.1.20
   ATP + Tetradecenoate (n-C14:1) + Acyl carrier protein -> Cis-tetradec-7-enoyl-[acyl-carrier protein] (n-C14:1) + Diphosphate + AMP  (cytoplasm)
   Genes: fig|222.369.peg.3651

44. 3-oxoacyl-[acyl-carrier-protein] synthase (n-C16:1), EC 2.3.1.41
   H+ + Cis-tetradec-7-enoyl-[acyl-carrier protein] (n-C14:1) + Malonyl-[acyl-carrier protein] -> 3-oxo-cis-palm-9-eoyl-[acyl-carrier protein] + CO2 + Acyl carrier protein  (cytoplasm)
   Genes: fig|222.369.peg.5128 or fig|222.369.peg.5125 or fig|222.369.peg.553

45. 3-oxoacyl-[acyl-carrier-protein] reductase (n-C16:1), EC 1.1.1.100
   H+ + 3-oxo-cis-palm-9-eoyl-[acyl-carrier protein] + NADPH -> (R)-3-hydroxy-cis-palm-9-eoyl-[acyl-carrier protein] + NADP+  (cytoplasm)
   Genes: fig|222.369.peg.3650 or fig|222.369.peg.5127

46. 3-hydroxyacyl-[acyl-carrier-protein] dehydratase (n-C16:1), EC 4.2.1.61
   (R)-3-hydroxy-cis-palm-9-eoyl-[acyl-carrier protein] -> Trans-3-cis-9-palmitoleoyl-[acyl-carrier protein] + H2O  (cytoplasm)
   Genes: fig|222.369.peg.3020

47. Enoyl-[acyl-carrier-protein] reductase (NADH) (n-C16:1), EC 1.3.1.9
   H+ + Trans-3-cis-9-palmitoleoyl-[acyl-carrier protein] + NADH -> NAD+ + Cis-hexadec-9-enoyl-[acyl-carrier protein] (n-C16:1)  (cytoplasm)
   Genes: fig|222.369.peg.3231 or fig|222.369.peg.2763 or fig|222.369.peg.3307

48. 3-oxoacyl-[acyl-carrier-protein] synthase (n-C18:1), EC 2.3.1.179
   H+ + Cis-hexadec-9-enoyl-[acyl-carrier protein] (n-C16:1) + Malonyl-[acyl-carrier protein] -> 3-oxo-cis-vacc-11-enoyl-[acyl-carrier protein] + CO2 + Acyl carrier protein  (cytoplasm)
   Genes: fig|222.369.peg.3652

49. 3-oxoacyl-[acyl-carrier-protein] reductase (n-C18:1), EC 1.1.1.100
   H+ + 3-oxo-cis-vacc-11-enoyl-[acyl-carrier protein] + NADPH -> NADP+ + (R)-3-hydroxy-cis-vacc-11-enoyl-[acyl-carrier protein]  (cytoplasm)
   Genes: fig|222.369.peg.3650 or fig|222.369.peg.5127

50. 3-hydroxyacyl-[acyl-carrier-protein] dehydratase (n-C18:1), EC 4.2.1.61
   (R)-3-hydroxy-cis-vacc-11-enoyl-[acyl-carrier protein] -> Trans-3-cis-11-vacceoyl-[acyl-carrier protein] + H2O  (cytoplasm)
   Genes: fig|222.369.peg.3020

51. Enoyl-[acyl-carrier-protein] reductase (NADH) (n-C18:1), EC 1.3.1.9
   H+ + Trans-3-cis-11-vacceoyl-[acyl-carrier protein] + NADH -> NAD+ + Cis-octadec-11-enoyl-[acyl-carrier protein] (n-C18:1)  (cytoplasm)
   Genes: fig|222.369.peg.3231 or fig|222.369.peg.2763 or fig|222.369.peg.3307

52. Enoyl-[acyl-carrier-protein] reductase (NADPH) (n-C18:1), EC 1.3.1.10
   H+ + Trans-3-cis-11-vacceoyl-[acyl-carrier protein] + NADPH -> NADP+ + Cis-octadec-11-enoyl-[acyl-carrier protein] (n-C18:1)  (cytoplasm)
   Genes: fig|222.369.peg.3307

53. Acyl-[acyl-carrier-protein] synthetase  (n-C16:1)
   Hexadecenoate (n-C16:1) + ATP + Acyl carrier protein -> Cis-hexadec-9-enoyl-[acyl-carrier protein] (n-C16:1) + Diphosphate + AMP  (cytoplasm)
   Genes: fig|222.369.peg.3651

54. Acyl-[acyl-carrier-protein] synthetase  (n-C18:1)
   Octadecenoate (n-C18:1) + ATP + Acyl carrier protein -> Diphosphate + Cis-octadec-11-enoyl-[acyl-carrier protein] (n-C18:1) + AMP  (cytoplasm)
   Genes: fig|222.369.peg.3651

55. Acyl-[acyl-carrier-protein] synthetase  (n-C10:0), EC 6.2.1.20
   Decanoate (n-C10:0) + ATP + Acyl carrier protein -> Diphosphate + Decanoyl-ACP (n-C10:0ACP) + AMP  (cytoplasm)
   Genes: fig|222.369.peg.2551

56. 3-oxoacyl-[acyl-carrier-protein] synthase (n-C12:0), EC 2.3.1.86
   H+ + Decanoyl-ACP (n-C10:0ACP) + Malonyl-[acyl-carrier protein] -> 3-Oxododecanoyl-[acyl-carrier protein] + CO2 + Acyl carrier protein  (cytoplasm)
   Genes: fig|222.369.peg.3652

57. 3-oxoacyl-[acyl-carrier-protein] reductase (n-C12:0), EC 2.3.1.86, 2.3.1.-, 2.3.1.85, 1.1.1.100
   H+ + NADPH + 3-Oxododecanoyl-[acyl-carrier protein] <-> NADP+ + (R)-3-Hydroxydodecanoyl-[acyl-carrier protein]  (cytoplasm)
   Genes: fig|222.369.peg.3650

58. 3-hydroxyacyl-[acyl-carrier-protein] dehydratase (n-C12:0), EC 2.3.1.85, 4.2.1.58, 4.2.1.60, 2.3.1.86, 4.2.1.61, 4.2.1.59, 2.3.1.-
   (R)-3-Hydroxydodecanoyl-[acyl-carrier protein] -> H2O + Trans-Dodec-2-enoyl-[acyl-carrier protein]  (cytoplasm)
   Genes: fig|222.369.peg.3020

59. Enoyl-[acyl-carrier-protein] reductase (NADPH) (n-C12:0), EC 2.3.1.86
   H+ + Trans-Dodec-2-enoyl-[acyl-carrier protein] + NADPH -> NADP+ + Dodecanoyl-ACP (n-C12:0ACP)  (cytoplasm)
   Genes: fig|222.369.peg.3307

60. 3-oxoacyl-[acyl-carrier-protein] synthase (n-C14:0), EC 2.3.1.86
   H+ + Dodecanoyl-ACP (n-C12:0ACP) + Malonyl-[acyl-carrier protein] -> 3-Oxotetradecanoyl-[acyl-carrier protein] + CO2 + Acyl carrier protein  (cytoplasm)
   Genes: fig|222.369.peg.3652

61. 3-oxoacyl-[acyl-carrier-protein] reductase (n-C14:0), EC 2.3.1.86, 2.3.1.-, 2.3.1.85, 1.1.1.100
   H+ + NADPH + 3-Oxotetradecanoyl-[acyl-carrier protein] <-> NADP+ + (R)-3-Hydroxytetradecanoyl-[acyl-carrier protein]  (cytoplasm)
   Genes: fig|222.369.peg.3650

62. 3-hydroxyacyl-[acyl-carrier-protein] dehydratase (n-C14:0), EC 2.3.1.85, 2.3.1.86, 4.2.1.61, 4.2.1.59, 2.3.1.-
   (R)-3-Hydroxytetradecanoyl-[acyl-carrier protein] -> H2O + Trans-Tetradec-2-enoyl-[acyl-carrier protein]  (cytoplasm)
   Genes: fig|222.369.peg.5126 or fig|222.369.peg.3020

63. Enoyl-[acyl-carrier-protein] reductase (NADH) (n-C14:0), EC 2.3.1.-
   H+ + Trans-Tetradec-2-enoyl-[acyl-carrier protein] + NADH -> NAD+ + Myristoyl-ACP (n-C14:0ACP)  (cytoplasm)
   Genes: fig|222.369.peg.3307

64. Enoyl-[acyl-carrier-protein] reductase (NADPH) (n-C14:0), EC 2.3.1.86
   H+ + Trans-Tetradec-2-enoyl-[acyl-carrier protein] + NADPH -> NADP+ + Myristoyl-ACP (n-C14:0ACP)  (cytoplasm)
   Genes: fig|222.369.peg.3307

65. Acyl-[acyl-carrier-protein] synthetase  (n-C8:0), EC 6.2.1.
   Octanoate (n-C8:0) + ATP + Acyl carrier protein -> Diphosphate + Octanoyl-ACP (n-C8:0ACP) + AMP  (cytoplasm)
   Genes: fig|222.369.peg.3651 and fig|222.369.peg.5700

66. 3-oxoacyl-[acyl-carrier-protein] synthase (n-C10:0), EC 2.3.1.86
   H+ + Octanoyl-ACP (n-C8:0ACP) + Malonyl-[acyl-carrier protein] -> 3-Oxodecanoyl-[acyl-carrier protein] + CO2 + Acyl carrier protein  (cytoplasm)
   Genes: fig|222.369.peg.3652

67. 3-oxoacyl-[acyl-carrier-protein] reductase (n-C10:0), EC 2.3.1.86, 2.3.1.-, 2.3.1.85, 1.1.1.100
   H+ + 3-Oxodecanoyl-[acyl-carrier protein] + NADPH <-> NADP+ + (R)-3-Hydroxydecanoyl-[acyl-carrier protein]  (cytoplasm)
   Genes: fig|222.369.peg.3650 or fig|222.369.peg.5127

68. 3-hydroxyacyl-[acyl-carrier-protein] dehydratase (n-C10:0), EC 2.3.1.85, 4.2.1.58, 4.2.1.60, 2.3.1.86, 4.2.1.61, 4.2.1.59, 2.3.1.-
   (R)-3-Hydroxydecanoyl-[acyl-carrier protein] -> Trans-Dec-2-enoyl-[acyl-carrier protein] + H2O  (cytoplasm)
   Genes: fig|222.369.peg.5126 or fig|222.369.peg.3020

69. Enoyl-[acyl-carrier-protein] reductase (NADPH) (n-C10:0), EC 2.3.1.86
   H+ + Trans-Dec-2-enoyl-[acyl-carrier protein] + NADPH -> NADP+ + Decanoyl-ACP (n-C10:0ACP)  (cytoplasm)
   Genes: fig|222.369.peg.3307

70. Enoyl-[acyl-carrier-protein] reductase (NADH) (n-C10:0), EC 2.3.1.-
   H+ + Trans-Dec-2-enoyl-[acyl-carrier protein] + NADH -> NAD+ + Decanoyl-ACP (n-C10:0ACP)  (cytoplasm)
   Genes: fig|222.369.peg.3307

71. Acyl-[acyl-carrier-protein] synthetase  (n-C18:0), EC 6.2.1.20
   Octadecanoate (n-C18:0) + ATP + Acyl carrier protein -> Diphosphate + Octadecanoyl-ACP (n-C18:0ACP) + AMP  (cytoplasm)
   Genes: fig|222.369.peg.3651

72. Acyl-[acyl-carrier-protein] synthetase  (n-C12:0), EC 6.2.1.
   ATP + Dodecanoate (n-C12:0) + Acyl carrier protein -> Diphosphate + Dodecanoyl-ACP (n-C12:0ACP) + AMP  (cytoplasm)
   Genes: fig|222.369.peg.3651

73. Enoyl-[acyl-carrier-protein] reductase (NADH) (n-C12:0), EC 2.3.1.-
   H+ + Trans-Dodec-2-enoyl-[acyl-carrier protein] + NADH -> NAD+ + Dodecanoyl-ACP (n-C12:0ACP)  (cytoplasm)
   Genes: fig|222.369.peg.3307

74. Enoyl-[acyl-carrier-protein] reductase (NADPH) (n-C16:1), EC 1.3.1.10
   H+ + Trans-3-cis-9-palmitoleoyl-[acyl-carrier protein] + NADPH -> Cis-hexadec-9-enoyl-[acyl-carrier protein] (n-C16:1) + NADP+  (cytoplasm)
   Genes: fig|222.369.peg.3307

75. Fatty-acid-CoA ligase (octadecanoate transport via vectoral Co-A coupling)
   H+ [periplasm] + ATP [cytoplasm] + Octadecanoate (n-C18:0) [periplasm] + CoA [cytoplasm] -> H+ [cytoplasm] + Diphosphate [cytoplasm] + Stearoyl-CoA (n-C18:0CoA) [cytoplasm] + AMP [cytoplasm]
   Genes: fig|222.369.peg.4265 or fig|222.369.peg.4197 or fig|222.369.peg.5146 or fig|222.369.peg.4103 or fig|222.369.peg.4118 or fig|222.369.peg.5764 or fig|222.369.peg.4525 or fig|222.369.peg.1873 or fig|222.369.peg.1584 or fig|222.369.peg.2366 or fig|222.369.peg.2169 or fig|222.369.peg.3792 or fig|222.369.peg.3792 or fig|222.369.peg.3402 or fig|222.369.peg.1270 or fig|222.369.peg.686

76. Fatty-acid-CoA thioesterase (octadecanoate), EC 3.1.2.2
   H2O + Stearoyl-CoA (n-C18:0CoA) -> H+ + Octadecanoate (n-C18:0) + CoA  (cytoplasm)
   Genes: fig|222.369.peg.4204

77. Undecaprenyl-diphosphatase
   Undecaprenyl diphosphate + H2O -> H+ + Phosphate + Undecaprenyl phosphate  (cytoplasm)
   Genes: fig|222.369.peg.4863 or fig|222.369.peg.2124

78. Undecaprenyl-diphosphatase (periplasm)
   Undecaprenyl diphosphate + H2O -> H+ + Undecaprenyl phosphate + Phosphate  (periplasm)
   Genes: fig|222.369.peg.4863 or fig|222.369.peg.2124

79. Fatty-acid-CoA ligase (octanoate transport via vectoral Co-A coupling)
   H+ [periplasm] + ATP [cytoplasm] + Octanoate (n-C8:0) [periplasm] + CoA [cytoplasm] -> H+ [cytoplasm] + Octanoyl-CoA (n-C8:0CoA) [cytoplasm] + Diphosphate [cytoplasm] + AMP [cytoplasm]
   Genes: fig|222.369.peg.3402 or fig|222.369.peg.2169

80. Fatty-acid-CoA ligase (hexanoate transport via vectoral Co-A coupling)
   H+ [periplasm] + ATP [cytoplasm] + Hexanoate (n-C6:0) [periplasm] + CoA [cytoplasm] -> H+ [cytoplasm] + Diphosphate [cytoplasm] + Hexanoyl-CoA (n-C6:0CoA) [cytoplasm] + AMP [cytoplasm]
   Genes: fig|222.369.peg.3402 or fig|222.369.peg.2169

81. Fatty-acid-CoA ligase (decanoate transport via vectoral Co-A coupling)
   H+ [periplasm] + ATP [cytoplasm] + CoA [cytoplasm] + Decanoate (n-C10:0) [periplasm] -> H+ [cytoplasm] + Diphosphate [cytoplasm] + Decanoyl-CoA (n-C10:0CoA) [cytoplasm] + AMP [cytoplasm]
   Genes: fig|222.369.peg.3402 or fig|222.369.peg.2169

82. Fatty-acid-CoA thioesterase (decanoate), EC 3.1.2.2
   H2O + Decanoyl-CoA (n-C10:0CoA) -> Decanoate (n-C10:0) + H+ + CoA  (cytoplasm)
   Genes: fig|222.369.peg.2770

83. Fatty-acid-CoA ligase (dodecanoate transport via vectoral Co-A coupling)
   H+ [periplasm] + ATP [cytoplasm] + Dodecanoate (n-C12:0) [periplasm] + CoA [cytoplasm] -> H+ [cytoplasm] + Dodecanoyl-CoA (n-C12:0CoA) [cytoplasm] + Diphosphate [cytoplasm] + AMP [cytoplasm]
   Genes: fig|222.369.peg.3402 or fig|222.369.peg.2169

84. Fatty-acid-CoA thioesterase (dodecanoate), EC 3.1.2.2
   Dodecanoyl-CoA (n-C12:0CoA) + H2O -> H+ + Dodecanoate (n-C12:0) + CoA  (cytoplasm)

85. D-alanine-D-alanine ligase (reversible), EC 6.3.2.4
   ATP + 2 D-Alanine <-> H+ + ADP + Phosphate + D-Alanyl-D-alanine  (cytoplasm)
   Genes: fig|222.369.peg.4287

86. Fatty-acid-CoA ligase (octadecenoate transport via vectoral Co-A coupling)
   Octadecenoate (n-C18:1) [periplasm] + H+ [periplasm] + ATP [cytoplasm] + CoA [cytoplasm] -> H+ [cytoplasm] + Octadecenoyl-CoA (n-C18:1CoA) [cytoplasm] + Diphosphate [cytoplasm] + AMP [cytoplasm]
   Genes: fig|222.369.peg.3402 or fig|222.369.peg.2169

87. Fatty-acid-CoA ligase (tetradecenoate transport via vectoral Co-A coupling)
   H+ [periplasm] + ATP [cytoplasm] + Tetradecenoate (n-C14:1) [periplasm] + CoA [cytoplasm] -> H+ [cytoplasm] + Tetradecenoyl-CoA (n-C14:1CoA) [cytoplasm] + Diphosphate [cytoplasm] + AMP [cytoplasm]
   Genes: fig|222.369.peg.3402 or fig|222.369.peg.2169

88. Fatty-acid-CoA ligase (hexadecenoate transport via vectoral Co-A coupling)
   H+ [periplasm] + ATP [cytoplasm] + CoA [cytoplasm] + Hexadecenoate (n-C16:1) [periplasm] -> H+ [cytoplasm] + Hexadecenoyl-CoA (n-C16:1CoA) [cytoplasm] + Diphosphate [cytoplasm] + AMP [cytoplasm]
   Genes: fig|222.369.peg.3402 or fig|222.369.peg.2169

89. Fatty-acid-CoA thioesterase (hexadecenoate)
   Hexadecenoyl-CoA (n-C16:1CoA) + H2O -> H+ + Hexadecenoate (n-C16:1) + CoA  (cytoplasm)
   Genes: fig|222.369.peg.83

90. 3-oxoacyl-[acyl-carrier-protein] synthase (n-C12:1), EC 2.3.1.41
   H+ + Malonyl-[acyl-carrier protein] + Cis-dec-3-enoyl-[acyl-carrier protein] (n-C10:1) -> 3-oxo-cis-dodec-5-enoyl-[acyl-carrier protein] + CO2 + Acyl carrier protein  (cytoplasm)
   Genes: fig|222.369.peg.5128 or fig|222.369.peg.5125 or fig|222.369.peg.553

91. 3-oxoacyl-[acyl-carrier-protein] reductase (n-C12:1), EC 1.1.1.100
   3-oxo-cis-dodec-5-enoyl-[acyl-carrier protein] + H+ + NADPH -> NADP+ + (R)-3-hydroxy-cis-dodec-5-enoyl-[acyl-carrier protein]  (cytoplasm)
   Genes: fig|222.369.peg.3650 or fig|222.369.peg.5127

92. 3-hydroxyacyl-[acyl-carrier-protein] dehydratase (n-C12:1), EC 4.2.1.61
   (R)-3-hydroxy-cis-dodec-5-enoyl-[acyl-carrier protein] -> Trans-3-cis-5-dodecenoyl-[acyl-carrier protein] + H2O  (cytoplasm)
   Genes: fig|222.369.peg.3020

93. Enoyl-[acyl-carrier-protein] reductase (NADPH) (n-C12:1), EC 1.3.1.10
   H+ + Trans-3-cis-5-dodecenoyl-[acyl-carrier protein] + NADPH -> NADP+ + Cis-dodec-5-enoyl-[acyl-carrier protein] (n-C12:1)  (cytoplasm)
   Genes: fig|222.369.peg.3307

94. 3-oxoacyl-[acyl-carrier-protein] synthase (n-C14:1), EC 2.3.1.41
   H+ + Cis-dodec-5-enoyl-[acyl-carrier protein] (n-C12:1) + Malonyl-[acyl-carrier protein] -> CO2 + 3-oxo-cis-myristol-7-eoyl-[acyl-carrier protein] + Acyl carrier protein  (cytoplasm)
   Genes: fig|222.369.peg.5128 or fig|222.369.peg.5125 or fig|222.369.peg.553

95. 3-oxoacyl-[acyl-carrier-protein] reductase (n-C14:1), EC 1.1.1.100
   H+ + NADPH + 3-oxo-cis-myristol-7-eoyl-[acyl-carrier protein] -> NADP+ + (R)-3-hydroxy-cis-myristol-7-eoyl-[acyl-carrier protein]  (cytoplasm)
   Genes: fig|222.369.peg.3650 or fig|222.369.peg.5127

96. 3-hydroxyacyl-[acyl-carrier-protein] dehydratase (n-C14:1), EC 4.2.1.61
   (R)-3-hydroxy-cis-myristol-7-eoyl-[acyl-carrier protein] -> Trans-3-cis-7-myristoleoyl-[acyl-carrier protein] + H2O  (cytoplasm)
   Genes: fig|222.369.peg.3020

97. Enoyl-[acyl-carrier-protein] reductase (NADPH) (n-C14:1), EC 1.3.1.10
   H+ + Trans-3-cis-7-myristoleoyl-[acyl-carrier protein] + NADPH -> Cis-tetradec-7-enoyl-[acyl-carrier protein] (n-C14:1) + NADP+  (cytoplasm)
   Genes: fig|222.369.peg.3307

98. Enoyl-[acyl-carrier-protein] reductase (NADH) (n-C14:1), EC 1.3.1.9
   H+ + Trans-3-cis-7-myristoleoyl-[acyl-carrier protein] + NADH -> NAD+ + Cis-tetradec-7-enoyl-[acyl-carrier protein] (n-C14:1)  (cytoplasm)
   Genes: fig|222.369.peg.3231 or fig|222.369.peg.2763 or fig|222.369.peg.3307

99. Enoyl-[acyl-carrier-protein] reductase (NADH) (n-C12:1), EC 1.3.1.9
   H+ + Trans-3-cis-5-dodecenoyl-[acyl-carrier protein] + NADH -> NAD+ + Cis-dodec-5-enoyl-[acyl-carrier protein] (n-C12:1)  (cytoplasm)
   Genes: fig|222.369.peg.3231 or fig|222.369.peg.2763 or fig|222.369.peg.3307

100. 3-oxoacyl-[acyl-carrier-protein] reductase (n-C4:0), EC 1.1.1.100
   H+ + Acetoacetyl-ACP + NADPH <-> NADP+ + (3R)-3-Hydroxyacyl-[acyl-carrier protein]  (cytoplasm)
   Genes: fig|222.369.peg.3650 or fig|222.369.peg.5127

101. 3-hydroxyacyl-[acyl-carrier-protein] dehydratase (n-C4:0), EC 4.2.1.58
   (3R)-3-Hydroxyacyl-[acyl-carrier protein] -> H2O + But-2-enoyl-[acyl-carrier protein]  (cytoplasm)
   Genes: fig|222.369.peg.3020

102. Enoyl-[acyl-carrier-protein] reductase (NADPH) (n-C4:0), EC 2.3.1.86
   H+ + NADPH + But-2-enoyl-[acyl-carrier protein] -> Butyryl-ACP (n-C4:0ACP) + NADP+  (cytoplasm)
   Genes: fig|222.369.peg.3307

103. 3-oxoacyl-[acyl-carrier-protein] synthase (n-C6:0), EC 2.3.1.86
   H+ + Butyryl-ACP (n-C4:0ACP) + Malonyl-[acyl-carrier protein] -> 3-Oxohexanoyl-[acyl-carrier protein] + CO2 + Acyl carrier protein  (cytoplasm)
   Genes: fig|222.369.peg.3652

104. 3-oxoacyl-[acyl-carrier-protein] reductase (n-C6:0), EC 2.3.1.86, 2.3.1.-, 2.3.1.85, 1.1.1.100
   3-Oxohexanoyl-[acyl-carrier protein] + H+ + NADPH <-> NADP+ + (R)-3-Hydroxyhexanoyl-[acyl-carrier protein]  (cytoplasm)
   Genes: fig|222.369.peg.3650 or fig|222.369.peg.5127

105. 3-hydroxyacyl-[acyl-carrier-protein] dehydratase (n-C6:0), EC 2.3.1.85, 4.2.1.58, 2.3.1.86, 4.2.1.59, 2.3.1.-
   (R)-3-Hydroxyhexanoyl-[acyl-carrier protein] -> Trans-Hex-2-enoyl-[acyl-carrier protein] + H2O  (cytoplasm)
   Genes: fig|222.369.peg.5126 or fig|222.369.peg.3020

106. Enoyl-[acyl-carrier-protein] reductase (NADPH) (n-C6:0), EC 2.3.1.86
   H+ + Trans-Hex-2-enoyl-[acyl-carrier protein] + NADPH -> Hexanoyl-ACP (n-C6:0ACP) + NADP+  (cytoplasm)
   Genes: fig|222.369.peg.3307

107. 3-oxoacyl-[acyl-carrier-protein] synthase (n-C8:0), EC 2.3.1.86
   H+ + Hexanoyl-ACP (n-C6:0ACP) + Malonyl-[acyl-carrier protein] -> CO2 + 3-Oxooctanoyl-[acyl-carrier protein] + Acyl carrier protein  (cytoplasm)
   Genes: fig|222.369.peg.3652

108. 3-oxoacyl-[acyl-carrier-protein] reductase (n-C8:0), EC 2.3.1.86, 2.3.1.-, 2.3.1.85, 1.1.1.100
   H+ + NADPH + 3-Oxooctanoyl-[acyl-carrier protein] <-> (R)-3-Hydroxyoctanoyl-[acyl-carrier protein] + NADP+  (cytoplasm)
   Genes: fig|222.369.peg.3650 or fig|222.369.peg.5127

109. 3-hydroxyacyl-[acyl-carrier-protein] dehydratase (n-C8:0), EC 2.3.1.85, 4.2.1.58, 2.3.1.86, 4.2.1.61, 4.2.1.59, 2.3.1.-
   (R)-3-Hydroxyoctanoyl-[acyl-carrier protein] -> Trans-Oct-2-enoyl-[acyl-carrier protein] + H2O  (cytoplasm)
   Genes: fig|222.369.peg.3020

110. Enoyl-[acyl-carrier-protein] reductase (NADPH) (n-C8:0), EC 2.3.1.86
   H+ + Trans-Oct-2-enoyl-[acyl-carrier protein] + NADPH -> NADP+ + Octanoyl-ACP (n-C8:0ACP)  (cytoplasm)
   Genes: fig|222.369.peg.3307

111. Enoyl-[acyl-carrier-protein] reductase (NADH) (n-C8:0), EC 2.3.1.-
   H+ + Trans-Oct-2-enoyl-[acyl-carrier protein] + NADH -> NAD+ + Octanoyl-ACP (n-C8:0ACP)  (cytoplasm)
   Genes: fig|222.369.peg.3307

112. Enoyl-[acyl-carrier-protein] reductase (NADH) (n-C6:0), EC 2.3.1.-
   H+ + Trans-Hex-2-enoyl-[acyl-carrier protein] + NADH -> Hexanoyl-ACP (n-C6:0ACP) + NAD+  (cytoplasm)
   Genes: fig|222.369.peg.3307

113. Enoyl-[acyl-carrier-protein] reductase (NADH) (n-C4:0), EC 2.3.1.-
   H+ + But-2-enoyl-[acyl-carrier protein] + NADH -> NAD+ + Butyryl-ACP (n-C4:0ACP)  (cytoplasm)
   Genes: fig|222.369.peg.3307

114. ?-D-xyloside xylohydrolase
   Isoprimeverose + H2O -> D-Glucose + D-Xylose  (cytoplasm)
   Genes: fig|222.369.peg.4261

Genes: fig|222.369.peg.3445, fig|222.369.peg.165, fig|222.369.peg.1676, fig|222.369.peg.211, fig|222.369.peg.4896, fig|222.369.peg.4730, fig|222.369.peg.2190, fig|222.369.peg.3651, fig|222.369.peg.4225, fig|222.369.peg.604, fig|222.369.peg.3973, fig|222.369.peg.4367, fig|222.369.peg.4292, fig|222.369.peg.4289, fig|222.369.peg.4331, fig|222.369.peg.4551, fig|222.369.peg.4293, fig|222.369.peg.4288, fig|222.369.peg.4291, fig|222.369.peg.2191, fig|222.369.peg.160, fig|222.369.peg.2193, fig|222.369.peg.4264, fig|222.369.peg.2122, fig|222.369.peg.163, fig|222.369.peg.2691, fig|222.369.peg.949, fig|222.369.peg.950, fig|222.369.peg.4265, fig|222.369.peg.4197, fig|222.369.peg.5146, fig|222.369.peg.4103, fig|222.369.peg.4118, fig|222.369.peg.5764, fig|222.369.peg.4525, fig|222.369.peg.1873, fig|222.369.peg.1584, fig|222.369.peg.2366, fig|222.369.peg.2169, fig|222.369.peg.3792, fig|222.369.peg.3402, fig|222.369.peg.1270, fig|222.369.peg.686, fig|222.369.peg.4863, fig|222.369.peg.2124, fig|222.369.peg.83, fig|222.369.peg.2194, fig|222.369.peg.4287, fig|222.369.peg.2551, fig|222.369.peg.5700, fig|222.369.peg.5128, fig|222.369.peg.5125, fig|222.369.peg.553, fig|222.369.peg.3307, fig|222.369.peg.3231, fig|222.369.peg.2763, fig|222.369.peg.4204, fig|222.369.peg.3650, fig|222.369.peg.5127, fig|222.369.peg.3020, fig|222.369.peg.3825, fig|222.369.peg.3306, fig|222.369.peg.3652, fig|222.369.peg.5126, fig|222.369.peg.4261, fig|222.369.peg.2195, fig|222.369.peg.2770, fig|222.369.peg.607